One subsystem of blankName (saracardoso/Metabolic_Models), a genome-scale metabolic model of Homo sapiens: 27 reactions and 21 genes.

- 2 H+ + HMG-CoA + 2 NADPH => (R)-mevalonate + CoA + 2 NADP+ in the cytosol. MAR01440 (EC 1.1.1.34), encoded by HMGCR. PMID 10698924, 11108725, 12454262, 3745272, 3883347. KEGG R02082; MetaNetX MNXR100659, MNXR107304. Closed in the default model.
- (R)-mevalonate + ATP => (R)-5-phosphomevalonate + ADP + H+ in the cytosol. MAR01445 (EC 2.7.1.36), encoded by MVK. PMID 1377680, 14730012, 11108725, 11111075, 12121718, 14730012, 17180682, 7904598. Rhea 17066, 17065; KEGG R02245; MetaNetX MNXR101495, MNXR124220.
- (R)-5-diphosphomevalonate + ADP <=> (R)-5-phosphomevalonate + ATP in the cytosol. MAR01448 (EC 2.7.4.2), encoded by PMVK. PMID 16519518, 14729858, 10191291, 11108725, 12121718, 14729858, 17180682, 8663599. Rhea 16344, 16341; KEGG R03245; MetaNetX MNXR103043, MNXR124726.
- isopentenyl-pPP => dimethylallyl-PP in the cytosol. MAR01454 (EC 5.3.3.2), encoded by IDI1 or IDI2. PMID 8806705, 11108725, 12121718, 17180682, 8806705. KEGG R01123; MetaNetX MNXR100796.
- PPi + presqualene-PP <=> 2 farnesyl-PP in the cytosol. MAR01465 (EC 2.5.1.21), encoded by FDFT1. PMID 10896663, 11108725, 1527001, 17180682, 7864626, 8509416. KEGG R00702; MetaNetX MNXR103264.
- H+ + NADPH + presqualene-PP => NADP+ + PPi + squalene in the cytosol. MAR01467 (EC 2.5.1.21), encoded by FDFT1. PMID 10896663, 10449533, 1527001, 7864626, 8509416. KEGG R02872; MetaNetX MNXR104539.
- H+ + NADPH + O2 + squalene => H2O + NADP+ + squalene 2,3-oxide in the cytosol. MAR01470 (EC 1.14.13.132), encoded by SQLE. PMID 10666321, 10484604, 10666321, 11108725, 7946524, 8993542. KEGG R02874; MetaNetX MNXR104447.
- squalene 2,3-oxide => lanosterol in the cytosol. MAR01473 (EC 5.4.99.7), encoded by LSS. PMID 8593458, 5918048, 10484604, 11108725, 7639730, 7946524, 8993542. KEGG R03199; MetaNetX MNXR101117, MNXR124219.
- H+ + lanosterol + NADPH + O2 => 4,4-dimethyl-14alpha-hydroxymethyl-5alpha-cholesta-8,24-dien-3beta-ol + H2O + NADP+ in the cytosol. MAR01477 (EC 1.14.13.70), encoded by CYP51A1. Closed in the default model.
- 4,4-dimethyl-14alpha-hydroxymethyl-5alpha-cholesta-8,24-dien-3beta-ol + H+ + NADPH + O2 => 4,4-dimethyl-14alpha-formyl-5alpha-cholesta-8,24-dien-3beta-ol + 2 H2O + NADP+ in the cytosol. MAR01478 (EC 1.14.13.70), encoded by CYP51A1. Closed in the default model.
- 4,4-dimethyl-14alpha-formyl-5alpha-cholesta-8,24-dien-3beta-ol + NADPH + O2 => 4,4-dimethyl-5alpha-cholesta-8,14,24-trien-3beta-ol + formate + H2O + NADP+ in the cytosol. MAR01479 (EC 1.14.13.70), encoded by CYP51A1. PMID 11111101. KEGG R05640. Closed in the default model.
- 4,4-dimethyl-5alpha-cholesta-8,14,24-trien-3beta-ol + H+ + NADPH => 14-demethyllanosterol + NADP+ in the cytosol. MAR01484 (EC 1.3.1.70), encoded by LBR or TM7SF2. PMID 16784888, 11969204, 7946524. KEGG R05639; MetaNetX MNXR109728, MNXR124241.
- 14-demethyllanosterol + H+ + NADPH + O2 => 4alpha-hydroxymethyl-4beta-methyl-5alpha-cholesta-8,24-dien-3beta-ol + H2O + NADP+ in the cytosol. MAR01490 (EC 1.14.13.72), encoded by MSMO1 or FAXDC2. KEGG R07509.
- 4alpha-hydroxymethyl-4beta-methyl-5alpha-cholesta-8,24-dien-3beta-ol + H+ + NADPH + O2 => 4alpha-formyl-4beta-methyl-5alpha-cholesta-8,24-dien-3beta-ol + 2 H2O + NADP+ in the cytosol. MAR01493 (EC 1.14.13.72), encoded by MSMO1 or FAXDC2.
- 4alpha-formyl-4beta-methyl-5alpha-cholesta-8,24-dien-3beta-ol + H+ + NADPH + O2 => 4alpha-carboxy-4beta-methyl-5alpha-cholesta-8,24-dien-3beta-ol + H2O + NADP+ in the cytosol. MAR01494 (EC 1.14.13.72), encoded by MSMO1 or FAXDC2.
- 4alpha-carboxy-4beta-methyl-5alpha-cholesta-8,24-dien-3beta-ol + NADP+ => 3-keto-4-methylzymosterol + CO2 + H+ + NADPH in the cytosol. MAR01495 (EC 1.1.1.170), encoded by NSDHL or MAGEA2B or MAGEA2. PMID 10369263, 11969204, 12837764, 14506130, 7946524. KEGG R07494; MetaNetX MNXR111122.
- 3-keto-4-methylzymosterol + 3 H+ + NADP+ <=> 4alpha-methylzymosterol + NADPH in the cytosol. MAR01500 (EC 1.1.1.270), encoded by HSD17B7. PMID 11969204, 10544267, 12732193, 12829805. KEGG R07495; MetaNetX MNXR111123, MNXR124772.
- 4alpha-methylzymosterol + H+ + NADPH + O2 => 4alpha-hydroxymethyl-5alpha-cholesta-8,24-dien-3beta-ol + H2O + NADP+ in the cytosol. MAR01502 (EC 1.14.13.72), encoded by MSMO1 or FAXDC2.
- 4alpha-hydroxymethyl-5alpha-cholesta-8,24-dien-3beta-ol + H+ + NADPH + O2 => 4alpha-formyl-5alpha-cholesta-8,24-dien-3beta-ol + 2 H2O + NADP+ in the cytosol. MAR01503 (EC 1.14.13.72), encoded by MSMO1 or FAXDC2.
- 4alpha-formyl-5alpha-cholesta-8,24-dien-3beta-ol + H+ + NADPH + O2 => 4alpha-carboxy-5alpha-cholesta-8,24-dien-3beta-ol + H2O + NADP+ in the cytosol. MAR01504 (EC 1.14.13.72), encoded by MSMO1 or FAXDC2.
- 4alpha-carboxy-5alpha-cholesta-8,24-dien-3beta-ol + NADP+ => 5alpha-cholesta-8,24-dien-3-one + CO2 + H+ + NADPH in the cytosol. MAR01505 (EC 1.1.1.170), encoded by NSDHL. PMID 14506130. MetaNetX MNXR124242.
- 5alpha-cholesta-8,24-dien-3-one + H+ + NADPH => NADP+ + zymosterol in the cytosol. MAR01509 (EC 1.1.1.270), encoded by HSD17B7. PMID 11969204. MetaNetX MNXR124771.
- zymosterol => 5alpha-cholesta-7,24-dien-3beta-ol in the cytosol. MAR01512 (EC 5.3.3.5), encoded by EBP. PMID 10391218, 10391219, 12133002, 2422166, 7946524. KEGG R04804; MetaNetX MNXR109128, MNXR96689.
- 5alpha-cholesta-7,24-dien-3beta-ol + H+ + NADPH + O2 => 7-dehydrodesmosterol + 2 H2O + NADP+ in the cytosol. MAR01516 (EC 1.14.21.6), encoded by SC5D. PMID 12189593, 12812989, 11969204. KEGG R04667; MetaNetX MNXR101244, MNXR109034.
- 7-dehydrodesmosterol + H+ + NADPH => desmosterol + NADP+ in the cytosol. MAR01519 (EC 1.3.1.21), encoded by DHCR7. PMID 9465114, 15670717, 9465114, 11111101. KEGG R03724; MetaNetX MNXR124776, MNXR97383.
- desmosterol + H+ + NADPH => cholesterol + NADP+ in the cytosol. MAR01526 (EC 1.3.1.72), encoded by DHCR24. PMID 11519011, 15670717, 7946524, 9465114. KEGG R01457; MetaNetX MNXR107005, MNXR124245.
- 4alpha-carboxy-4beta-methyl-5alpha-cholesta-8,24-dien-3beta-ol + NAD+ => 3-keto-4-methylzymosterol + CO2 + H+ + NADH in the cytosol. MAR01496 (EC 1.1.1.170), encoded by NSDHL. PMID 14506130, 10369263, 11969204, 12837764, 14506130, 7946524. MetaNetX MNXR124238.

Genes: HMGCR, MVK, PMVK, IDI1, IDI2, FDFT1, SQLE, LSS, CYP51A1, LBR, TM7SF2, MSMO1, FAXDC2, NSDHL, MAGEA2B, MAGEA2, HSD17B7, EBP, SC5D, DHCR7, DHCR24

Subsystem: Cholesterol biosynthesis 1 (Bloch pathway)